Reactions with no subsystem in Saccharomyces cerevisiae S288C (part 62 of 132)
Subsystem of modelSCE_PH20 (edkerk/pcSecYeastSpecies), a genome-scale metabolic model of Saccharomyces cerevisiae S288C. It holds 21264 reactions and 874 genes.

reaction | equation | compartment | EC | gene rule | PMID
r_YCL054W_subunit_degradation | 1093 H2O + 1093 ATP + YCL054W_subunit -> 1093 H+ + 1093 phosphate + 82 L-glutamate + 26 L-methionine + 53 L-alanine + 29 L-glutamine + 1093 ADP + 73 L-aspartate + 43 L-glycine + 46 L-arginine + 43 L-asparagine + 46 L-serine + 6 L-cysteine + 13 L-histidine + 52 L-isoleucine + 25 L-proline + 37 L-threonine + 8 L-tryptophan + 17 L-tyrosine + 61 L-leucine + 112 L-lysine + 26 L-phenylalanine + 44 L-valine | cytoplasm | - | - | -
r_YCL059C_subunit_degradation | 410 H2O + 410 ATP + YCL059C_subunit -> 410 H+ + 410 phosphate + 31 L-glutamate + 11 L-methionine + 18 L-alanine + 11 L-glutamine + 410 ADP + 18 L-aspartate + 9 L-glycine + 23 L-arginine + 16 L-asparagine + 11 L-serine + 4 L-cysteine + 4 L-histidine + 19 L-isoleucine + 18 L-proline + 14 L-threonine + 4 L-tryptophan + 8 L-tyrosine + 25 L-leucine + 40 L-lysine + 13 L-phenylalanine + 20 L-valine | cytoplasm | - | - | -
r_YCR057C_subunit_degradation | 1199 H2O + 1199 ATP + YCR057C_subunit -> 1199 H+ + 1199 phosphate + 61 L-glutamate + 14 L-methionine + 58 L-alanine + 34 L-glutamine + 1199 ADP + 75 L-aspartate + 53 L-glycine + 44 L-arginine + 54 L-asparagine + 86 L-serine + 8 L-cysteine + 18 L-histidine + 55 L-isoleucine + 25 L-proline + 52 L-threonine + 14 L-tryptophan + 22 L-tyrosine + 75 L-leucine + 52 L-lysine + 60 L-phenylalanine + 64 L-valine | cytoplasm | - | - | -
r_YCR072C_subunit_degradation | 669 H2O + 669 ATP + YCR072C_subunit -> 669 H+ + 669 phosphate + 15 L-glutamate + 11 L-methionine + 27 L-alanine + 15 L-glutamine + 669 ADP + 36 L-aspartate + 37 L-glycine + 23 L-arginine + 19 L-asparagine + 55 L-serine + 12 L-cysteine + 17 L-histidine + 28 L-isoleucine + 26 L-proline + 39 L-threonine + 16 L-tryptophan + 13 L-tyrosine + 39 L-leucine + 41 L-lysine + 10 L-phenylalanine + 37 L-valine | cytoplasm | - | - | -
r_YDL014W_subunit_degradation | 425 H2O + 425 ATP + YDL014W_subunit -> 425 H+ + 425 phosphate + 20 L-glutamate + 9 L-methionine + 25 L-alanine + 6 L-glutamine + 425 ADP + 12 L-aspartate + 62 L-glycine + 35 L-arginine + 5 L-asparagine + 24 L-serine + 3 L-cysteine + 7 L-histidine + 18 L-isoleucine + 16 L-proline + 6 L-threonine + L-tryptophan + 8 L-tyrosine + 16 L-leucine + 18 L-lysine + 10 L-phenylalanine + 27 L-valine | cytoplasm | - | - | -
r_YDL031W_subunit_degradation | 1293 H2O + 1293 ATP + YDL031W_subunit -> 1293 H+ + 1293 phosphate + 76 L-glutamate + 24 L-methionine + 72 L-alanine + 43 L-glutamine + 1293 ADP + 73 L-aspartate + 53 L-glycine + 59 L-arginine + 57 L-asparagine + 71 L-serine + 2 L-cysteine + 12 L-histidine + 48 L-isoleucine + 39 L-proline + 44 L-threonine + 5 L-tryptophan + 27 L-tyrosine + 93 L-leucine + 109 L-lysine + 41 L-phenylalanine + 48 L-valine | cytoplasm | - | - | -
r_YDL148C_subunit_degradation | 1053 H2O + 1053 ATP + YDL148C_subunit -> 1053 H+ + 1053 phosphate + 87 L-glutamate + 21 L-methionine + 47 L-alanine + 40 L-glutamine + 1053 ADP + 62 L-aspartate + 31 L-glycine + 50 L-arginine + 45 L-asparagine + 46 L-serine + 3 L-cysteine + 13 L-histidine + 52 L-isoleucine + 26 L-proline + 32 L-threonine + 2 L-tryptophan + 20 L-tyrosine + 72 L-leucine + 98 L-lysine + 35 L-phenylalanine + 29 L-valine | cytoplasm | - | - | -
r_YDL153C_subunit_degradation | 793 H2O + 793 ATP + YDL153C_subunit -> 793 H+ + 793 phosphate + 93 L-glutamate + 12 L-methionine + 37 L-alanine + 24 L-glutamine + 793 ADP + 65 L-aspartate + 35 L-glycine + 32 L-arginine + 35 L-asparagine + 41 L-serine + L-cysteine + 8 L-histidine + 24 L-isoleucine + 11 L-proline + 24 L-threonine + 3 L-tryptophan + 19 L-tyrosine + 43 L-leucine + 65 L-lysine + 19 L-phenylalanine + 20 L-valine | cytoplasm | - | - | -
r_YDL213C_subunit_degradation | 292 H2O + 292 ATP + YDL213C_subunit -> 292 H+ + 292 phosphate + 18 L-glutamate + 4 L-methionine + 15 L-alanine + 12 L-glutamine + 292 ADP + 15 L-aspartate + 21 L-glycine + 17 L-arginine + 13 L-asparagine + 8 L-serine + 3 L-histidine + 11 L-isoleucine + 8 L-proline + 12 L-threonine + 17 L-leucine + 38 L-lysine + 6 L-phenylalanine + 8 L-valine | cytoplasm | - | - | -
r_YDR021W_subunit_degradation | 518 H2O + 518 ATP + YDR021W_subunit -> 518 H+ + 518 phosphate + 20 L-glutamate + 14 L-methionine + 21 L-alanine + 24 L-glutamine + 518 ADP + 29 L-aspartate + 22 L-glycine + 19 L-arginine + 17 L-asparagine + 27 L-serine + 5 L-cysteine + 4 L-histidine + 34 L-isoleucine + 8 L-proline + 22 L-threonine + 3 L-tryptophan + 9 L-tyrosine + 36 L-leucine + 39 L-lysine + 17 L-phenylalanine + 30 L-valine | cytoplasm | - | - | -
r_YDR060W_subunit_degradation | 1332 H2O + 1332 ATP + YDR060W_subunit -> 1332 H+ + 1332 phosphate + 97 L-glutamate + 12 L-methionine + 56 L-alanine + 45 L-glutamine + 1332 ADP + 96 L-aspartate + 37 L-glycine + 31 L-arginine + 65 L-asparagine + 100 L-serine + 2 L-cysteine + 17 L-histidine + 52 L-isoleucine + 28 L-proline + 51 L-threonine + 5 L-tryptophan + 31 L-tyrosine + 96 L-leucine + 108 L-lysine + 46 L-phenylalanine + 51 L-valine | cytoplasm | - | - | -
r_YDR087C_subunit_degradation | 361 H2O + 361 ATP + YDR087C_subunit -> 361 H+ + 361 phosphate + 31 L-glutamate + 5 L-methionine + 12 L-alanine + 9 L-glutamine + 361 ADP + 23 L-aspartate + 9 L-glycine + 16 L-arginine + 16 L-asparagine + 17 L-serine + L-cysteine + 3 L-histidine + 15 L-isoleucine + 7 L-proline + 10 L-threonine + 9 L-tryptophan + 10 L-tyrosine + 31 L-leucine + 29 L-lysine + 14 L-phenylalanine + 12 L-valine | cytoplasm | - | - | -
r_YDR312W_subunit_degradation | 588 H2O + 588 ATP + YDR312W_subunit -> 588 H+ + 588 phosphate + 43 L-glutamate + 13 L-methionine + 20 L-alanine + 22 L-glutamine + 588 ADP + 32 L-aspartate + 18 L-glycine + 31 L-arginine + 21 L-asparagine + 37 L-serine + 2 L-cysteine + 12 L-histidine + 25 L-isoleucine + 20 L-proline + 21 L-threonine + 5 L-tyrosine + 37 L-leucine + 52 L-lysine + 13 L-phenylalanine + 30 L-valine | cytoplasm | - | - | -
r_YDR324C_subunit_degradation | 1008 H2O + 1008 ATP + YDR324C_subunit -> 1008 H+ + 1008 phosphate + 45 L-glutamate + 13 L-methionine + 25 L-alanine + 25 L-glutamine + 1008 ADP + 57 L-aspartate + 38 L-glycine + 37 L-arginine + 62 L-asparagine + 78 L-serine + 13 L-cysteine + 12 L-histidine + 56 L-isoleucine + 20 L-proline + 49 L-threonine + 17 L-tryptophan + 10 L-tyrosine + 69 L-leucine + 59 L-lysine + 32 L-phenylalanine + 60 L-valine | cytoplasm | - | - | -
r_YDR339C_subunit_degradation | 245 H2O + 245 ATP + YDR339C_subunit -> 245 H+ + 245 phosphate + 6 L-glutamate + 6 L-methionine + 11 L-alanine + 9 L-glutamine + 245 ADP + 11 L-aspartate + 9 L-glycine + 12 L-arginine + 9 L-asparagine + 6 L-serine + 6 L-cysteine + 4 L-histidine + 15 L-isoleucine + 10 L-proline + 9 L-threonine + 6 L-tyrosine + 19 L-leucine + 24 L-lysine + 6 L-phenylalanine + 12 L-valine | cytoplasm | - | - | -
r_YDR365C_subunit_degradation | 816 H2O + 816 ATP + YDR365C_subunit -> 816 H+ + 816 phosphate + 76 L-glutamate + 13 L-methionine + 30 L-alanine + 17 L-glutamine + 816 ADP + 70 L-aspartate + 26 L-glycine + 30 L-arginine + 35 L-asparagine + 50 L-serine + 3 L-cysteine + 9 L-histidine + 24 L-isoleucine + 18 L-proline + 31 L-threonine + 2 L-tryptophan + 17 L-tyrosine + 30 L-leucine + 90 L-lysine + 24 L-phenylalanine + 34 L-valine | cytoplasm | - | - | -
r_YDR412W_subunit_degradation | 305 H2O + 305 ATP + YDR412W_subunit -> 305 H+ + 305 phosphate + 27 L-glutamate + 3 L-methionine + 11 L-alanine + 14 L-glutamine + 305 ADP + 19 L-aspartate + 7 L-glycine + 19 L-arginine + 16 L-asparagine + 10 L-serine + 3 L-histidine + 10 L-isoleucine + 3 L-proline + 14 L-threonine + L-tryptophan + 6 L-tyrosine + 18 L-leucine + 36 L-lysine + 9 L-phenylalanine + 10 L-valine | cytoplasm | - | - | -
r_YDR449C_subunit_degradation | 572 H2O + 572 ATP + YDR449C_subunit -> 572 H+ + 572 phosphate + 28 L-glutamate + 15 L-methionine + 14 L-alanine + 18 L-glutamine + 572 ADP + 30 L-aspartate + 12 L-glycine + 22 L-arginine + 36 L-asparagine + 28 L-serine + 5 L-cysteine + 8 L-histidine + 33 L-isoleucine + 12 L-proline + 15 L-threonine + 5 L-tryptophan + 29 L-tyrosine + 51 L-leucine + 47 L-lysine + 16 L-phenylalanine + 17 L-valine | cytoplasm | - | - | -
r_YDR496C_subunit_degradation | 852 H2O + 852 ATP + YDR496C_subunit -> 852 H+ + 852 phosphate + 69 L-glutamate + 8 L-methionine + 35 L-alanine + 26 L-glutamine + 852 ADP + 38 L-aspartate + 29 L-glycine + 31 L-arginine + 28 L-asparagine + 55 L-serine + 5 L-cysteine + 17 L-histidine + 46 L-isoleucine + 15 L-proline + 32 L-threonine + 6 L-tryptophan + 18 L-tyrosine + 74 L-leucine + 71 L-lysine + 20 L-phenylalanine + 34 L-valine | cytoplasm | - | - | -
r_YEL026W_subunit_degradation | 163 H2O + 163 ATP + YEL026W_subunit -> 163 H+ + 163 phosphate + 6 L-glutamate + 3 L-methionine + 18 L-alanine + 6 L-glutamine + 163 ADP + 6 L-aspartate + 4 L-glycine + 5 L-arginine + 6 L-asparagine + 6 L-serine + 3 L-cysteine + L-histidine + 12 L-isoleucine + 8 L-proline + 7 L-threonine + 2 L-tyrosine + 14 L-leucine + 8 L-lysine + 3 L-phenylalanine + 9 L-valine | cytoplasm | - | - | -
r_YEL055C_subunit_degradation | 1328 H2O + 1328 ATP + YEL055C_subunit -> 1328 H+ + 1328 phosphate + 89 L-glutamate + 26 L-methionine + 47 L-alanine + 30 L-glutamine + 1328 ADP + 72 L-aspartate + 48 L-glycine + 31 L-arginine + 60 L-asparagine + 86 L-serine + 14 L-cysteine + 15 L-histidine + 66 L-isoleucine + 28 L-proline + 44 L-threonine + 11 L-tryptophan + 17 L-tyrosine + 144 L-leucine + 99 L-lysine + 47 L-phenylalanine + 49 L-valine | cytoplasm | - | - | -
r_YER002W_subunit_degradation | 300 H2O + 300 ATP + YER002W_subunit -> 300 H+ + 300 phosphate + 25 L-glutamate + 5 L-methionine + 14 L-alanine + 9 L-glutamine + 300 ADP + 20 L-aspartate + 12 L-glycine + 20 L-arginine + 14 L-asparagine + 11 L-serine + L-histidine + 11 L-isoleucine + 6 L-proline + 9 L-threonine + 3 L-tryptophan + 7 L-tyrosine + 16 L-leucine + 32 L-lysine + 3 L-phenylalanine + 14 L-valine | cytoplasm | - | - | -
r_YER006W_subunit_degradation | 676 H2O + 676 ATP + YER006W_subunit -> 676 H+ + 676 phosphate + 40 L-glutamate + 10 L-methionine + 48 L-alanine + 16 L-glutamine + 676 ADP + 37 L-aspartate + 27 L-glycine + 29 L-arginine + 24 L-asparagine + 46 L-serine + 2 L-cysteine + 6 L-histidine + 31 L-isoleucine + 22 L-proline + 22 L-threonine + 5 L-tryptophan + 11 L-tyrosine + 49 L-leucine + 55 L-lysine + 11 L-phenylalanine + 30 L-valine | cytoplasm | - | - | -
r_YER082C_subunit_degradation | 720 H2O + 720 ATP + YER082C_subunit -> 720 H+ + 720 phosphate + 33 L-glutamate + 12 L-methionine + 36 L-alanine + 24 L-glutamine + 720 ADP + 29 L-aspartate + 38 L-glycine + 28 L-arginine + 36 L-asparagine + 39 L-serine + 2 L-cysteine + 22 L-histidine + 23 L-isoleucine + 23 L-proline + 37 L-threonine + 6 L-tryptophan + 17 L-tyrosine + 56 L-leucine + 52 L-lysine + 15 L-phenylalanine + 27 L-valine | cytoplasm | - | - | -
r_YER126C_subunit_degradation | 339 H2O + 339 ATP + YER126C_subunit -> 339 H+ + 339 phosphate + 19 L-glutamate + 8 L-methionine + 15 L-alanine + 11 L-glutamine + 339 ADP + 9 L-aspartate + 17 L-glycine + 20 L-arginine + 8 L-asparagine + 17 L-serine + L-cysteine + 7 L-histidine + 14 L-isoleucine + 12 L-proline + 15 L-threonine + 3 L-tryptophan + 5 L-tyrosine + 17 L-leucine + 37 L-lysine + 6 L-phenylalanine + 21 L-valine | cytoplasm | - | - | -
r_YER127W_subunit_degradation | 464 H2O + 464 ATP + YER127W_subunit -> 464 H+ + 464 phosphate + 38 L-glutamate + 9 L-methionine + 24 L-alanine + 11 L-glutamine + 464 ADP + 27 L-aspartate + 18 L-glycine + 31 L-arginine + 22 L-asparagine + 35 L-serine + L-cysteine + 7 L-histidine + 17 L-isoleucine + 10 L-proline + 17 L-threonine + 2 L-tryptophan + 10 L-tyrosine + 28 L-leucine + 32 L-lysine + 7 L-phenylalanine + 12 L-valine | cytoplasm | - | - | -
r_YFL002C_subunit_degradation | 787 H2O + 787 ATP + YFL002C_subunit -> 787 H+ + 787 phosphate + 45 L-glutamate + 16 L-methionine + 31 L-alanine + 17 L-glutamine + 787 ADP + 36 L-aspartate + 26 L-glycine + 35 L-arginine + 31 L-asparagine + 41 L-serine + 6 L-cysteine + 6 L-histidine + 36 L-isoleucine + 24 L-proline + 37 L-threonine + 6 L-tryptophan + 16 L-tyrosine + 64 L-leucine + 59 L-lysine + 31 L-phenylalanine + 44 L-valine | cytoplasm | - | - | -
r_YFR001W_subunit_degradation | 265 H2O + 265 ATP + YFR001W_subunit -> 265 H+ + 265 phosphate + 19 L-glutamate + 3 L-methionine + 16 L-alanine + 8 L-glutamine + 265 ADP + 11 L-aspartate + 7 L-glycine + 20 L-arginine + 8 L-asparagine + 13 L-serine + L-histidine + 11 L-isoleucine + 7 L-proline + 9 L-threonine + 3 L-tyrosine + 16 L-leucine + 41 L-lysine + 3 L-phenylalanine + 9 L-valine | cytoplasm | - | - | -
r_YGL029W_subunit_degradation | 156 H2O + 156 ATP + YGL029W_subunit -> 156 H+ + 156 phosphate + 18 L-glutamate + 5 L-methionine + 11 L-alanine + 4 L-glutamine + 156 ADP + 2 L-aspartate + 3 L-glycine + 15 L-arginine + 4 L-asparagine + 4 L-serine + L-histidine + L-isoleucine + 2 L-proline + 5 L-threonine + 2 L-tryptophan + L-tyrosine + 9 L-leucine + 27 L-lysine + L-phenylalanine + 6 L-valine | cytoplasm | - | - | -
r_YGL078C_subunit_degradation | 679 H2O + 679 ATP + YGL078C_subunit -> 679 H+ + 679 phosphate + 44 L-glutamate + 7 L-methionine + 33 L-alanine + 23 L-glutamine + 679 ADP + 32 L-aspartate + 29 L-glycine + 20 L-arginine + 20 L-asparagine + 30 L-serine + 3 L-cysteine + 11 L-histidine + 27 L-isoleucine + 22 L-proline + 31 L-threonine + 2 L-tryptophan + 13 L-tyrosine + 49 L-leucine + 69 L-lysine + 17 L-phenylalanine + 42 L-valine | cytoplasm | - | - | -
r_YGL111W_subunit_degradation | 601 H2O + 601 ATP + YGL111W_subunit -> 601 H+ + 601 phosphate + 33 L-glutamate + 10 L-methionine + 26 L-alanine + 13 L-glutamine + 601 ADP + 34 L-aspartate + 27 L-glycine + 16 L-arginine + 20 L-asparagine + 41 L-serine + 3 L-cysteine + 8 L-histidine + 26 L-isoleucine + 15 L-proline + 20 L-threonine + 5 L-tryptophan + 11 L-tyrosine + 49 L-leucine + 52 L-lysine + 19 L-phenylalanine + 36 L-valine | cytoplasm | - | - | -
r_YGL120C_subunit_degradation | 997 H2O + 997 ATP + YGL120C_subunit -> 997 H+ + 997 phosphate + 66 L-glutamate + 19 L-methionine + 50 L-alanine + 33 L-glutamine + 997 ADP + 46 L-aspartate + 38 L-glycine + 48 L-arginine + 28 L-asparagine + 48 L-serine + 7 L-cysteine + 22 L-histidine + 46 L-isoleucine + 42 L-proline + 38 L-threonine + 3 L-tryptophan + 30 L-tyrosine + 77 L-leucine + 51 L-lysine + 30 L-phenylalanine + 46 L-valine | cytoplasm | - | - | -
r_YGL171W_subunit_degradation | 733 H2O + 733 ATP + YGL171W_subunit -> 733 H+ + 733 phosphate + 43 L-glutamate + 12 L-methionine + 35 L-alanine + 19 L-glutamine + 733 ADP + 35 L-aspartate + 30 L-glycine + 33 L-arginine + 29 L-asparagine + 38 L-serine + 9 L-cysteine + 8 L-histidine + 56 L-isoleucine + 21 L-proline + 25 L-threonine + 2 L-tryptophan + 9 L-tyrosine + 44 L-leucine + 62 L-lysine + 22 L-phenylalanine + 33 L-valine | cytoplasm | - | - | -
r_YGL246C_subunit_degradation | 503 H2O + 503 ATP + YGL246C_subunit -> 503 H+ + 503 phosphate + 34 L-glutamate + 3 L-methionine + 19 L-alanine + 11 L-glutamine + 503 ADP + 24 L-aspartate + 22 L-glycine + 22 L-arginine + 21 L-asparagine + 27 L-serine + 7 L-cysteine + 8 L-histidine + 26 L-isoleucine + 11 L-proline + 20 L-threonine + 4 L-tryptophan + 15 L-tyrosine + 39 L-leucine + 32 L-lysine + 22 L-phenylalanine + 21 L-valine | cytoplasm | - | - | -
r_YGR081C_subunit_degradation | 273 H2O + 273 ATP + YGR081C_subunit -> 273 H+ + 273 phosphate + 13 L-glutamate + 6 L-methionine + 12 L-alanine + 12 L-glutamine + 273 ADP + 16 L-aspartate + 9 L-glycine + 17 L-arginine + 21 L-asparagine + 15 L-serine + L-histidine + 13 L-isoleucine + 7 L-proline + 8 L-threonine + L-tyrosine + 19 L-leucine + 26 L-lysine + 8 L-phenylalanine + 7 L-valine | cytoplasm | - | - | -
r_YGR090W_subunit_degradation | 1608 H2O + 1608 ATP + YGR090W_subunit -> 1608 H+ + 1608 phosphate + 71 L-glutamate + 16 L-methionine + 59 L-alanine + 42 L-glutamine + 1608 ADP + 66 L-aspartate + 53 L-glycine + 39 L-arginine + 80 L-asparagine + 114 L-serine + 11 L-cysteine + 29 L-histidine + 80 L-isoleucine + 57 L-proline + 78 L-threonine + 8 L-tryptophan + 45 L-tyrosine + 141 L-leucine + 108 L-lysine + 79 L-phenylalanine + 62 L-valine | cytoplasm | - | - | -
r_YGR103W_subunit_degradation | 786 H2O + 786 ATP + YGR103W_subunit -> 786 H+ + 786 phosphate + 70 L-glutamate + 11 L-methionine + 37 L-alanine + 26 L-glutamine + 786 ADP + 43 L-aspartate + 20 L-glycine + 26 L-arginine + 30 L-asparagine + 42 L-serine + 4 L-cysteine + 6 L-histidine + 37 L-isoleucine + 25 L-proline + 22 L-threonine + 4 L-tryptophan + 22 L-tyrosine + 52 L-leucine + 75 L-lysine + 22 L-phenylalanine + 32 L-valine | cytoplasm | - | - | -
r_YGR128C_subunit_degradation | 926 H2O + 926 ATP + YGR128C_subunit -> 926 H+ + 926 phosphate + 41 L-glutamate + 7 L-methionine + 24 L-alanine + 30 L-glutamine + 926 ADP + 51 L-aspartate + 32 L-glycine + 16 L-arginine + 51 L-asparagine + 69 L-serine + 11 L-cysteine + 10 L-histidine + 58 L-isoleucine + 27 L-proline + 49 L-threonine + 3 L-tryptophan + 21 L-tyrosine + 90 L-leucine + 53 L-lysine + 39 L-phenylalanine + 32 L-valine | cytoplasm | - | - | -
r_YGR159C_subunit_degradation | 538 H2O + 538 ATP + YGR159C_subunit -> 538 H+ + 538 phosphate + 57 L-glutamate + 5 L-methionine + 24 L-alanine + 7 L-glutamine + 538 ADP + 27 L-aspartate + 42 L-glycine + 24 L-arginine + 17 L-asparagine + 85 L-serine + L-cysteine + 3 L-histidine + 11 L-isoleucine + 13 L-proline + 15 L-threonine + 2 L-tryptophan + 6 L-tyrosine + 10 L-leucine + 38 L-lysine + 16 L-phenylalanine + 12 L-valine | cytoplasm | - | - | -
r_YGR245C_subunit_degradation | 997 H2O + 997 ATP + YGR245C_subunit -> 997 H+ + 997 phosphate + 67 L-glutamate + 24 L-methionine + 55 L-alanine + 33 L-glutamine + 997 ADP + 59 L-aspartate + 47 L-glycine + 46 L-arginine + 36 L-asparagine + 53 L-serine + 8 L-cysteine + 15 L-histidine + 39 L-isoleucine + 19 L-proline + 34 L-threonine + 6 L-tryptophan + 13 L-tyrosine + 73 L-leucine + 76 L-lysine + 24 L-phenylalanine + 41 L-valine | cytoplasm | - | - | -
r_YGR251W_subunit_degradation | 254 H2O + 254 ATP + YGR251W_subunit -> 254 H+ + 254 phosphate + 16 L-glutamate + 6 L-methionine + 13 L-alanine + 9 L-glutamine + 254 ADP + 16 L-aspartate + 11 L-glycine + 10 L-arginine + 8 L-asparagine + 18 L-serine + 4 L-histidine + 7 L-isoleucine + 3 L-proline + 10 L-threonine + L-tryptophan + 2 L-tyrosine + 17 L-leucine + 35 L-lysine + 7 L-phenylalanine + 4 L-valine | cytoplasm | - | - | -
r_YGR276C_subunit_degradation | 718 H2O + 718 ATP + YGR276C_subunit -> 718 H+ + 718 phosphate + 39 L-glutamate + 14 L-methionine + 18 L-alanine + 18 L-glutamine + 718 ADP + 40 L-aspartate + 29 L-glycine + 21 L-arginine + 35 L-asparagine + 35 L-serine + 6 L-cysteine + 15 L-histidine + 40 L-isoleucine + 20 L-proline + 37 L-threonine + 4 L-tryptophan + 11 L-tyrosine + 58 L-leucine + 56 L-lysine + 21 L-phenylalanine + 37 L-valine | cytoplasm | - | - | -
r_YGR280C_subunit_degradation | 352 H2O + 352 ATP + YGR280C_subunit -> 352 H+ + 352 phosphate + 19 L-glutamate + 6 L-methionine + 13 L-alanine + 6 L-glutamine + 352 ADP + 27 L-aspartate + 17 L-glycine + 16 L-arginine + 13 L-asparagine + 20 L-serine + L-cysteine + 9 L-histidine + 11 L-isoleucine + 5 L-proline + 13 L-threonine + 5 L-tryptophan + L-tyrosine + 18 L-leucine + 57 L-lysine + 8 L-phenylalanine + 7 L-valine | cytoplasm | - | - | -
r_YHR052W_subunit_degradation | 488 H2O + 488 ATP + YHR052W_subunit -> 488 H+ + 488 phosphate + 35 L-glutamate + 6 L-methionine + 18 L-alanine + 10 L-glutamine + 488 ADP + 22 L-aspartate + 12 L-glycine + 9 L-arginine + 25 L-asparagine + 36 L-serine + L-cysteine + 5 L-histidine + 26 L-isoleucine + 13 L-proline + 21 L-threonine + 2 L-tryptophan + 8 L-tyrosine + 37 L-leucine + 53 L-lysine + 13 L-phenylalanine + 25 L-valine | cytoplasm | - | - | -
r_YHR065C_subunit_degradation | 651 H2O + 651 ATP + YHR065C_subunit -> 651 H+ + 651 phosphate + 37 L-glutamate + 20 L-methionine + 35 L-alanine + 16 L-glutamine + 651 ADP + 28 L-aspartate + 30 L-glycine + 32 L-arginine + 25 L-asparagine + 36 L-serine + 5 L-cysteine + 6 L-histidine + 35 L-isoleucine + 17 L-proline + 31 L-threonine + L-tryptophan + 10 L-tyrosine + 54 L-leucine + 45 L-lysine + 12 L-phenylalanine + 27 L-valine | cytoplasm | - | - | -
r_YHR066W_subunit_degradation | 588 H2O + 588 ATP + YHR066W_subunit -> 588 H+ + 588 phosphate + 44 L-glutamate + 12 L-methionine + 21 L-alanine + 22 L-glutamine + 588 ADP + 29 L-aspartate + 19 L-glycine + 30 L-arginine + 21 L-asparagine + 37 L-serine + 2 L-cysteine + 12 L-histidine + 23 L-isoleucine + 20 L-proline + 20 L-threonine + 5 L-tyrosine + 39 L-leucine + 55 L-lysine + 13 L-phenylalanine + 30 L-valine | cytoplasm | - | - | -
r_YHR085W_subunit_degradation | 434 H2O + 434 ATP + YHR085W_subunit -> 434 H+ + 434 phosphate + 16 L-glutamate + 5 L-methionine + 16 L-alanine + 19 L-glutamine + 434 ADP + 20 L-aspartate + 16 L-glycine + 16 L-arginine + 14 L-asparagine + 21 L-serine + 5 L-cysteine + 10 L-histidine + 25 L-isoleucine + 10 L-proline + 27 L-threonine + 2 L-tryptophan + 7 L-tyrosine + 38 L-leucine + 36 L-lysine + 11 L-phenylalanine + 21 L-valine | cytoplasm | - | - | -
r_YHR088W_subunit_degradation | 383 H2O + 383 ATP + YHR088W_subunit -> 383 H+ + 383 phosphate + 32 L-glutamate + 5 L-methionine + 6 L-alanine + 12 L-glutamine + 383 ADP + 12 L-aspartate + 13 L-glycine + 23 L-arginine + 22 L-asparagine + 8 L-serine + L-cysteine + 8 L-histidine + 25 L-isoleucine + 12 L-proline + 19 L-threonine + L-tryptophan + 8 L-tyrosine + 24 L-leucine + 32 L-lysine + 18 L-phenylalanine + 15 L-valine | cytoplasm | - | - | -
r_YHR148W_subunit_degradation | 237 H2O + 237 ATP + YHR148W_subunit -> 237 H+ + 237 phosphate + 8 L-glutamate + 7 L-methionine + 6 L-alanine + 9 L-glutamine + 237 ADP + 15 L-aspartate + 5 L-glycine + 17 L-arginine + 9 L-asparagine + 6 L-serine + 2 L-cysteine + 8 L-histidine + 11 L-isoleucine + 6 L-proline + 10 L-threonine + 2 L-tryptophan + 7 L-tyrosine + 20 L-leucine + 18 L-lysine + 5 L-phenylalanine + 13 L-valine | cytoplasm | - | - | -
r_YHR169W_subunit_degradation | 560 H2O + 560 ATP + YHR169W_subunit -> 560 H+ + 560 phosphate + 23 L-glutamate + 14 L-methionine + 39 L-alanine + 23 L-glutamine + 560 ADP + 22 L-aspartate + 23 L-glycine + 29 L-arginine + 12 L-asparagine + 28 L-serine + 4 L-cysteine + 9 L-histidine + 33 L-isoleucine + 18 L-proline + 34 L-threonine + 2 L-tryptophan + 7 L-tyrosine + 39 L-leucine + 32 L-lysine + 13 L-phenylalanine + 28 L-valine | cytoplasm | - | - | -
r_YHR196W_subunit_degradation | 747 H2O + 747 ATP + YHR196W_subunit -> 747 H+ + 747 phosphate + 55 L-glutamate + 8 L-methionine + 22 L-alanine + 24 L-glutamine + 747 ADP + 47 L-aspartate + 20 L-glycine + 11 L-arginine + 39 L-asparagine + 55 L-serine + 6 L-cysteine + 10 L-histidine + 50 L-isoleucine + 16 L-proline + 28 L-threonine + 8 L-tryptophan + 13 L-tyrosine + 55 L-leucine + 55 L-lysine + 17 L-phenylalanine + 37 L-valine | cytoplasm | - | - | -
r_YHR197W_subunit_degradation | 991 H2O + 991 ATP + YHR197W_subunit -> 991 H+ + 991 phosphate + 73 L-glutamate + 12 L-methionine + 28 L-alanine + 26 L-glutamine + 991 ADP + 32 L-aspartate + 28 L-glycine + 24 L-arginine + 43 L-asparagine + 66 L-serine + 9 L-cysteine + 18 L-histidine + 66 L-isoleucine + 34 L-proline + 42 L-threonine + 6 L-tryptophan + 15 L-tyrosine + 99 L-leucine + 59 L-lysine + 37 L-phenylalanine + 47 L-valine | cytoplasm | - | - | -
r_YIL091C_subunit_degradation | 937 H2O + 937 ATP + YIL091C_subunit -> 937 H+ + 937 phosphate + 57 L-glutamate + 10 L-methionine + 23 L-alanine + 31 L-glutamine + 937 ADP + 65 L-aspartate + 36 L-glycine + 47 L-arginine + 37 L-asparagine + 58 L-serine + 3 L-cysteine + 18 L-histidine + 57 L-isoleucine + 25 L-proline + 27 L-threonine + 2 L-tryptophan + 35 L-tyrosine + 51 L-leucine + 63 L-lysine + 36 L-phenylalanine + 41 L-valine | cytoplasm | - | - | -
r_YIL148W_subunit_degradation | 166 H2O + 166 ATP + YIL148W_subunit -> 166 H+ + 166 phosphate + 6 L-glutamate + 2 L-methionine + 5 L-alanine + 7 L-glutamine + 166 ADP + 7 L-aspartate + 7 L-glycine + 10 L-arginine + 5 L-asparagine + 8 L-serine + 5 L-cysteine + 2 L-histidine + 9 L-isoleucine + 6 L-proline + 9 L-threonine + 3 L-tyrosine + 14 L-leucine + 17 L-lysine + 2 L-phenylalanine + 5 L-valine | cytoplasm | - | - | -
r_YIR026C_subunit_degradation | 473 H2O + 473 ATP + YIR026C_subunit -> 473 H+ + 473 phosphate + 24 L-glutamate + 10 L-methionine + 19 L-alanine + 17 L-glutamine + 473 ADP + 20 L-aspartate + 22 L-glycine + 16 L-arginine + 16 L-asparagine + 33 L-serine + 9 L-cysteine + 10 L-histidine + 23 L-isoleucine + 19 L-proline + 12 L-threonine + 4 L-tryptophan + 10 L-tyrosine + 28 L-leucine + 31 L-lysine + 20 L-phenylalanine + 22 L-valine | cytoplasm | - | - | -
r_YJL010C_subunit_degradation | 865 H2O + 865 ATP + YJL010C_subunit -> 865 H+ + 865 phosphate + 62 L-glutamate + 18 L-methionine + 32 L-alanine + 28 L-glutamine + 865 ADP + 37 L-aspartate + 21 L-glycine + 38 L-arginine + 30 L-asparagine + 51 L-serine + 5 L-cysteine + 15 L-histidine + 40 L-isoleucine + 19 L-proline + 35 L-threonine + 7 L-tryptophan + 22 L-tyrosine + 72 L-leucine + 64 L-lysine + 33 L-phenylalanine + 38 L-valine | cytoplasm | - | - | -
r_YJL033W_subunit_degradation | 1001 H2O + 1001 ATP + YJL033W_subunit -> 1001 H+ + 1001 phosphate + 66 L-glutamate + 19 L-methionine + 53 L-alanine + 40 L-glutamine + 1001 ADP + 56 L-aspartate + 39 L-glycine + 37 L-arginine + 20 L-asparagine + 52 L-serine + 5 L-cysteine + 16 L-histidine + 46 L-isoleucine + 28 L-proline + 44 L-threonine + 2 L-tryptophan + 18 L-tyrosine + 76 L-leucine + 84 L-lysine + 30 L-phenylalanine + 40 L-valine | cytoplasm | - | - | -
r_YJL050W_subunit_degradation | 1394 H2O + 1394 ATP + YJL050W_subunit -> 1394 H+ + 1394 phosphate + 99 L-glutamate + 33 L-methionine + 61 L-alanine + 34 L-glutamine + 1394 ADP + 66 L-aspartate + 59 L-glycine + 58 L-arginine + 49 L-asparagine + 66 L-serine + 12 L-cysteine + 24 L-histidine + 73 L-isoleucine + 46 L-proline + 47 L-threonine + 8 L-tryptophan + 30 L-tyrosine + 94 L-leucine + 91 L-lysine + 42 L-phenylalanine + 82 L-valine | cytoplasm | - | - | -
r_YJL069C_subunit_degradation | 772 H2O + 772 ATP + YJL069C_subunit -> 772 H+ + 772 phosphate + 39 L-glutamate + 10 L-methionine + 27 L-alanine + 27 L-glutamine + 772 ADP + 49 L-aspartate + 38 L-glycine + 20 L-arginine + 43 L-asparagine + 56 L-serine + 6 L-cysteine + 17 L-histidine + 33 L-isoleucine + 21 L-proline + 42 L-threonine + 10 L-tryptophan + 15 L-tyrosine + 53 L-leucine + 34 L-lysine + 21 L-phenylalanine + 34 L-valine | cytoplasm | - | - | -
r_YJL109C_subunit_degradation | 2299 H2O + 2299 ATP + YJL109C_subunit -> 2299 H+ + 2299 phosphate + 126 L-glutamate + 25 L-methionine + 95 L-alanine + 48 L-glutamine + 2299 ADP + 83 L-aspartate + 41 L-glycine + 69 L-arginine + 103 L-asparagine + 187 L-serine + 16 L-cysteine + 23 L-histidine + 141 L-isoleucine + 45 L-proline + 116 L-threonine + 10 L-tryptophan + 44 L-tyrosine + 257 L-leucine + 127 L-lysine + 95 L-phenylalanine + 119 L-valine | cytoplasm | - | - | -
r_YJR002W_subunit_degradation | 770 H2O + 770 ATP + YJR002W_subunit -> 770 H+ + 770 phosphate + 80 L-glutamate + 10 L-methionine + 38 L-alanine + 20 L-glutamine + 770 ADP + 60 L-aspartate + 20 L-glycine + 27 L-arginine + 27 L-asparagine + 64 L-serine + L-cysteine + 6 L-histidine + 30 L-isoleucine + 21 L-proline + 24 L-threonine + 3 L-tryptophan + 11 L-tyrosine + 47 L-leucine + 57 L-lysine + 15 L-phenylalanine + 33 L-valine | cytoplasm | - | - | -
r_YJR041C_subunit_degradation | 1526 H2O + 1526 ATP + YJR041C_subunit -> 1526 H+ + 1526 phosphate + 81 L-glutamate + 20 L-methionine + 62 L-alanine + 41 L-glutamine + 1526 ADP + 62 L-aspartate + 26 L-glycine + 34 L-arginine + 72 L-asparagine + 109 L-serine + 22 L-cysteine + 31 L-histidine + 105 L-isoleucine + 31 L-proline + 61 L-threonine + 9 L-tryptophan + 41 L-tyrosine + 154 L-leucine + 90 L-lysine + 76 L-phenylalanine + 48 L-valine | cytoplasm | - | - | -
r_YKL009W_subunit_degradation | 306 H2O + 306 ATP + YKL009W_subunit -> 306 H+ + 306 phosphate + 22 L-glutamate + 6 L-methionine + 11 L-alanine + 7 L-glutamine + 306 ADP + 13 L-aspartate + 12 L-glycine + 15 L-arginine + 8 L-asparagine + 17 L-serine + 2 L-cysteine + 2 L-histidine + 14 L-isoleucine + 10 L-proline + 17 L-threonine + 2 L-tryptophan + 11 L-tyrosine + 20 L-leucine + 23 L-lysine + 7 L-phenylalanine + 18 L-valine | cytoplasm | - | - | -
r_YKL010C_subunit_degradation | 1927 H2O + 1927 ATP + YKL010C_subunit -> 1927 H+ + 1927 phosphate + 128 L-glutamate + 34 L-methionine + 66 L-alanine + 38 L-glutamine + 1927 ADP + 112 L-aspartate + 78 L-glycine + 71 L-arginine + 73 L-asparagine + 139 L-serine + 23 L-cysteine + 34 L-histidine + 110 L-isoleucine + 44 L-proline + 78 L-threonine + 7 L-tryptophan + 43 L-tyrosine + 167 L-leucine + 79 L-lysine + 77 L-phenylalanine + 83 L-valine | cytoplasm | - | - | -
r_YKL014C_subunit_degradation | 2293 H2O + 2293 ATP + YKL014C_subunit -> 2293 H+ + 2293 phosphate + 117 L-glutamate + 38 L-methionine + 68 L-alanine + 57 L-glutamine + 2293 ADP + 88 L-aspartate + 52 L-glycine + 64 L-arginine + 126 L-asparagine + 173 L-serine + 15 L-cysteine + 25 L-histidine + 152 L-isoleucine + 51 L-proline + 105 L-threonine + 25 L-tryptophan + 68 L-tyrosine + 211 L-leucine + 139 L-lysine + 94 L-phenylalanine + 97 L-valine | cytoplasm | - | - | -
r_YKL021C_subunit_degradation | 608 H2O + 608 ATP + YKL021C_subunit -> 608 H+ + 608 phosphate + 35 L-glutamate + 10 L-methionine + 22 L-alanine + 12 L-glutamine + 608 ADP + 31 L-aspartate + 24 L-glycine + 22 L-arginine + 23 L-asparagine + 37 L-serine + 8 L-cysteine + 17 L-histidine + 31 L-isoleucine + 9 L-proline + 27 L-threonine + 6 L-tryptophan + 13 L-tyrosine + 42 L-leucine + 50 L-lysine + 21 L-phenylalanine + 29 L-valine | cytoplasm | - | - | -
r_YKL078W_subunit_degradation | 955 H2O + 955 ATP + YKL078W_subunit -> 955 H+ + 955 phosphate + 51 L-glutamate + 18 L-methionine + 41 L-alanine + 29 L-glutamine + 955 ADP + 35 L-aspartate + 42 L-glycine + 47 L-arginine + 29 L-asparagine + 64 L-serine + 13 L-cysteine + 10 L-histidine + 50 L-isoleucine + 29 L-proline + 39 L-threonine + 5 L-tryptophan + 24 L-tyrosine + 72 L-leucine + 55 L-lysine + 25 L-phenylalanine + 58 L-valine | cytoplasm | - | - | -
r_YKL082C_subunit_degradation | 564 H2O + 564 ATP + YKL082C_subunit -> 564 H+ + 564 phosphate + 55 L-glutamate + 12 L-methionine + 28 L-alanine + 21 L-glutamine + 564 ADP + 36 L-aspartate + 18 L-glycine + 32 L-arginine + 16 L-asparagine + 29 L-serine + 2 L-histidine + 21 L-isoleucine + 12 L-proline + 11 L-threonine + 3 L-tryptophan + 4 L-tyrosine + 30 L-leucine + 84 L-lysine + 7 L-phenylalanine + 14 L-valine | cytoplasm | - | - | -
r_YKL099C_subunit_degradation | 325 H2O + 325 ATP + YKL099C_subunit -> 325 H+ + 325 phosphate + 18 L-glutamate + 9 L-methionine + 9 L-alanine + 20 L-glutamine + 325 ADP + 15 L-aspartate + 7 L-glycine + 21 L-arginine + 10 L-asparagine + 23 L-serine + 9 L-histidine + 7 L-isoleucine + 3 L-proline + 11 L-threonine + L-tryptophan + 5 L-tyrosine + 22 L-leucine + 41 L-lysine + 9 L-phenylalanine + 11 L-valine | cytoplasm | - | - | -
r_YKL172W_subunit_degradation | 555 H2O + 555 ATP + YKL172W_subunit -> 555 H+ + 555 phosphate + 70 L-glutamate + 9 L-methionine + 28 L-alanine + 20 L-glutamine + 555 ADP + 34 L-aspartate + 16 L-glycine + 27 L-arginine + 14 L-asparagine + 30 L-serine + 11 L-histidine + 8 L-isoleucine + 8 L-proline + 14 L-threonine + L-tryptophan + 5 L-tyrosine + 30 L-leucine + 70 L-lysine + 12 L-phenylalanine + 21 L-valine | cytoplasm | - | - | -
r_YKL186C_subunit_degradation | 239 H2O + 239 ATP + YKL186C_subunit -> 239 H+ + 239 phosphate + 2 L-glutamate + 8 L-methionine + 11 L-alanine + 13 L-glutamine + 239 ADP + 13 L-aspartate + 10 L-glycine + 8 L-arginine + 23 L-asparagine + 7 L-serine + 3 L-cysteine + 3 L-histidine + 13 L-isoleucine + 11 L-proline + 12 L-threonine + 2 L-tryptophan + 4 L-tyrosine + 12 L-leucine + 8 L-lysine + 11 L-phenylalanine + 11 L-valine | cytoplasm | - | - | -
r_YKR024C_subunit_degradation | 964 H2O + 964 ATP + YKR024C_subunit -> 964 H+ + 964 phosphate + 42 L-glutamate + 19 L-methionine + 42 L-alanine + 25 L-glutamine + 964 ADP + 44 L-aspartate + 47 L-glycine + 40 L-arginine + 38 L-asparagine + 62 L-serine + 9 L-cysteine + 27 L-histidine + 45 L-isoleucine + 27 L-proline + 47 L-threonine + 4 L-tryptophan + 16 L-tyrosine + 68 L-leucine + 68 L-lysine + 31 L-phenylalanine + 42 L-valine | cytoplasm | - | - | -
r_YKR060W_subunit_degradation | 356 H2O + 356 ATP + YKR060W_subunit -> 356 H+ + 356 phosphate + 15 L-glutamate + 6 L-methionine + 7 L-alanine + 11 L-glutamine + 356 ADP + 16 L-aspartate + 11 L-glycine + 16 L-arginine + 17 L-asparagine + 21 L-serine + 4 L-cysteine + 6 L-histidine + 30 L-isoleucine + 12 L-proline + 12 L-threonine + 10 L-tyrosine + 29 L-leucine + 31 L-lysine + 8 L-phenylalanine + 13 L-valine | cytoplasm | - | - | -
r_YKR081C_subunit_degradation | 447 H2O + 447 ATP + YKR081C_subunit -> 447 H+ + 447 phosphate + 24 L-glutamate + 17 L-methionine + 14 L-alanine + 15 L-glutamine + 447 ADP + 29 L-aspartate + 21 L-glycine + 17 L-arginine + 12 L-asparagine + 19 L-serine + 2 L-cysteine + 7 L-histidine + 17 L-isoleucine + 15 L-proline + 16 L-threonine + 8 L-tyrosine + 30 L-leucine + 43 L-lysine + 21 L-phenylalanine + 18 L-valine | cytoplasm | - | - | -
r_YKR094C_subunit_degradation | 166 H2O + 166 ATP + YKR094C_subunit -> 166 H+ + 166 phosphate + 6 L-glutamate + 2 L-methionine + 5 L-alanine + 7 L-glutamine + 166 ADP + 7 L-aspartate + 7 L-glycine + 10 L-arginine + 5 L-asparagine + 8 L-serine + 5 L-cysteine + 2 L-histidine + 9 L-isoleucine + 6 L-proline + 9 L-threonine + 3 L-tyrosine + 14 L-leucine + 17 L-lysine + 2 L-phenylalanine + 5 L-valine | cytoplasm | - | - | -
r_YLL008W_subunit_degradation | 977 H2O + 977 ATP + YLL008W_subunit -> 977 H+ + 977 phosphate + 84 L-glutamate + 21 L-methionine + 48 L-alanine + 25 L-glutamine + 977 ADP + 57 L-aspartate + 46 L-glycine + 47 L-arginine + 35 L-asparagine + 52 L-serine + L-cysteine + 8 L-histidine + 46 L-isoleucine + 23 L-proline + 34 L-threonine + 3 L-tryptophan + 9 L-tyrosine + 62 L-leucine + 81 L-lysine + 24 L-phenylalanine + 47 L-valine | cytoplasm | - | - | -
r_YLL011W_subunit_degradation | 635 H2O + 635 ATP + YLL011W_subunit -> 635 H+ + 635 phosphate + 30 L-glutamate + 14 L-methionine + 23 L-alanine + 15 L-glutamine + 635 ADP + 37 L-aspartate + 23 L-glycine + 38 L-arginine + 32 L-asparagine + 43 L-serine + 3 L-cysteine + 16 L-histidine + 27 L-isoleucine + 14 L-proline + 30 L-threonine + 7 L-tryptophan + 20 L-tyrosine + 26 L-leucine + 46 L-lysine + 17 L-phenylalanine + 29 L-valine | cytoplasm | - | - | -
r_YLL034C_subunit_degradation | 1088 H2O + 1088 ATP + YLL034C_subunit -> 1088 H+ + 1088 phosphate + 80 L-glutamate + 23 L-methionine + 51 L-alanine + 20 L-glutamine + 1088 ADP + 56 L-aspartate + 49 L-glycine + 50 L-arginine + 36 L-asparagine + 71 L-serine + 9 L-cysteine + 4 L-histidine + 54 L-isoleucine + 41 L-proline + 46 L-threonine + 3 L-tryptophan + 9 L-tyrosine + 87 L-leucine + 69 L-lysine + 30 L-phenylalanine + 50 L-valine | cytoplasm | - | - | -
r_YLR002C_subunit_degradation | 861 H2O + 861 ATP + YLR002C_subunit -> 861 H+ + 861 phosphate + 69 L-glutamate + 16 L-methionine + 40 L-alanine + 19 L-glutamine + 861 ADP + 39 L-aspartate + 21 L-glycine + 36 L-arginine + 42 L-asparagine + 57 L-serine + 8 L-cysteine + 9 L-histidine + 42 L-isoleucine + 25 L-proline + 33 L-threonine + 2 L-tryptophan + 16 L-tyrosine + 71 L-leucine + 62 L-lysine + 24 L-phenylalanine + 33 L-valine | cytoplasm | - | - | -
r_YLR059C_subunit_degradation | 349 H2O + 349 ATP + YLR059C_subunit -> 349 H+ + 349 phosphate + 20 L-glutamate + 10 L-methionine + 17 L-alanine + 13 L-glutamine + 349 ADP + 14 L-aspartate + 10 L-glycine + 17 L-arginine + 11 L-asparagine + 22 L-serine + 4 L-cysteine + 10 L-histidine + 18 L-isoleucine + 15 L-proline + 12 L-threonine + 4 L-tryptophan + 10 L-tyrosine + 23 L-leucine + 15 L-lysine + 7 L-phenylalanine + 18 L-valine | cytoplasm | - | - | -
r_YLR068W_subunit_degradation | 196 H2O + 196 ATP + YLR068W_subunit -> 196 H+ + 196 phosphate + 17 L-glutamate + 4 L-methionine + 6 L-alanine + 10 L-glutamine + 196 ADP + 8 L-aspartate + 5 L-glycine + 17 L-arginine + 4 L-asparagine + 4 L-serine + 8 L-isoleucine + 4 L-proline + 11 L-threonine + 4 L-tyrosine + 10 L-leucine + 33 L-lysine + 2 L-phenylalanine + 5 L-valine | cytoplasm | - | - | -
r_YLR106C_subunit_degradation | 6383 H2O + 6383 ATP + YLR106C_subunit -> 6383 H+ + 6383 phosphate + 435 L-glutamate + 97 L-methionine + 263 L-alanine + 179 L-glutamine + 6383 ADP + 362 L-aspartate + 210 L-glycine + 195 L-arginine + 288 L-asparagine + 400 L-serine + 39 L-cysteine + 79 L-histidine + 343 L-isoleucine + 157 L-proline + 263 L-threonine + 53 L-tryptophan + 137 L-tyrosine + 565 L-leucine + 369 L-lysine + 226 L-phenylalanine + 251 L-valine | cytoplasm | - | - | -
r_YLR129W_subunit_degradation | 1225 H2O + 1225 ATP + YLR129W_subunit -> 1225 H+ + 1225 phosphate + 68 L-glutamate + 16 L-methionine + 53 L-alanine + 33 L-glutamine + 1225 ADP + 68 L-aspartate + 58 L-glycine + 30 L-arginine + 35 L-asparagine + 79 L-serine + 13 L-cysteine + 24 L-histidine + 65 L-isoleucine + 21 L-proline + 59 L-threonine + 19 L-tryptophan + 22 L-tyrosine + 105 L-leucine + 85 L-lysine + 41 L-phenylalanine + 50 L-valine | cytoplasm | - | - | -
r_YLR167W_subunit_degradation | 197 H2O + 197 ATP + YLR167W_subunit -> 197 H+ + 197 phosphate + 7 L-glutamate + 2 L-methionine + 6 L-alanine + 6 L-glutamine + 197 ADP + 8 L-aspartate + 11 L-glycine + 8 L-arginine + 5 L-asparagine + 8 L-serine + 4 L-cysteine + 5 L-histidine + 8 L-isoleucine + 4 L-proline + 11 L-threonine + 6 L-tyrosine + 14 L-leucine + 25 L-lysine + 3 L-phenylalanine + 12 L-valine | cytoplasm | - | - | -